Nucleotide interconversion in Enterococcus faecalis Merz89
Subsystem of AGORA2 Enterococcus faecalis Merz89, a genome-scale metabolic model of Enterococcus faecalis Merz89, version 2.01. It holds 70 reactions and 35 genes.

1. 2,3-Cyclic UMP 3-nucleotidohydrolase (23PDE2), EC 3.1.4.16
   2,3-cyclic UMP(1-) + Water -> 3-UMP(2-) + proton  (cytosol)
   Genes: WU3_RS14120 or WU3_RS11365

2. 2,3-Cyclic CMP 3-nucleotidohydrolase (23PDE4), EC 3.1.4.16
   2,3-Cyclic CMP + Water -> 3-cmp + proton  (cytosol)
   Genes: WU3_RS11365 or WU3_RS14120

3. 2,3-Cyclic AMP 3-nucleotidohydrolase (23PDE7), EC 3.1.4.16
   2,3-Cyclic AMP + Water -> 3-AMP(2-) + proton  (cytosol)
   Genes: WU3_RS11365 or WU3_RS14120

4. 2,3-Cyclic GMP 3-nucleotidohydrolase (23PDE9), EC 3.1.4.16
   2,3-Cyclic GMP + Water -> 3-GMP + proton  (cytosol)
   Genes: WU3_RS11365 or WU3_RS14120

5. Adenylate Kinase (ADK1), EC 2.7.4.3
   AMP + ATP <-> 2 ADP  (cytosol)
   Genes: 1169250.3.244_17.peg

6. adenylate kinase (Inorganic triphosphate) (ADK2), EC 2.7.4.3
   AMP + triphosphate(5-) <-> ADP + Diphosphate  (cytosol)
   Genes: WU3_RS14725

7. Adentylate Kinase (GTP) (ADK3), EC 2.7.4.10, 2.7.4.4
   AMP + GTP <-> ADP + GDP  (cytosol)
   Genes: 1169250.3.244_17.peg

8. Adenylate Cyclase (ADNCYC), EC 4.6.1.1
   ATP -> 3,5-cyclic AMP(1-) + Diphosphate  (cytosol)
   Genes: WU3_RS10055 or WU3_RS10055

9. ADPribose Diphosphatase (ADPRDP), EC 3.6.1.13
   ADPribose + Water -> AMP + 2 proton + alpha-D-Ribose 5-phosphate  (cytosol)
   Genes: WU3_RS10185

10. 3, 5-Bisphosphate Nucleotidase (BPNT), EC 3.1.3.7, 3.1.3.97
   Water + adenosine 3,5-bismonophosphate(4-) -> AMP + hydrogenphosphate  (cytosol)

11. ATPcytidine 5-Phosphotransferase (CYTDK1), EC 2.7.1.213, 2.7.1.48
   ATP + Cytidine -> ADP + CMP + proton  (cytosol)
   Genes: WU3_RS17355

12. cytidine kinase (GTP) (CYTDK2), EC 2.7.1.213, 2.7.1.48
   Cytidine + GTP -> CMP + GDP + proton  (cytosol)
   Genes: WU3_RS17355

13. Cytidylate Kinase (CMP) (CYTK1), EC 2.7.4.14, 2.7.4.25
   ATP + CMP <-> ADP + CDP  (cytosol)
   Genes: WU3_RS05935

14. adenylate kinase (CTP) (ADK5)
   AMP + CTP <-> ADP + CDP  (cytosol)
   Genes: 1169250.3.244_17.peg

15. Nucleoside-Diphosphate Kinase (ATP:CDP) (NDPK3), EC 2.7.4.6
   ATP + CDP <-> ADP + CTP  (cytosol)
   Genes: WU3_RS18380

16. ribonucleoside-triphosphate reductase (CTP) (RNTR3), EC 1.17.4.2
   CTP + Reduced thioredoxin -> dCTP + Water + Oxidized thioredoxin  (cytosol)
   Genes: WU3_RS10450

17. adenylate kinase (dCTP) (ADK8)
   AMP + dCTP <-> ADP + dCDP  (cytosol)
   Genes: 1169250.3.244_17.peg

18. Cytidylate Kinase (dCMP) (CYTK2), EC 2.7.4.13, 2.7.4.14, 2.7.4.25
   ATP + dCMP <-> ADP + dCDP  (cytosol)
   Genes: WU3_RS05935

19. Nucleoside-Diphosphate Kinase (ATP:dCDP) (NDPK7), EC 2.7.4.6
   ATP + dCDP <-> ADP + dCTP  (cytosol)
   Genes: WU3_RS18380

20. Ribonucleoside-Diphosphate Reductase (CDP) (RNDR3), EC 1.17.4.1
   CDP + Reduced thioredoxin -> dCDP + Water + Oxidized thioredoxin  (cytosol)
   Genes: WU3_RS15720 and (WU3_RS15725 or WU3_RS05635) and WU3_RS15715

21. Deoxyuridine Kinase (ATP:Deoxyuridine) (DURIK1), EC 2.7.1.145, 2.7.1.21
   ATP + Deoxyuridine -> ADP + dUMP + proton  (cytosol)
   Genes: WU3_RS09520

22. Thymidylate Synthase (TMDS), EC 2.1.1.45
   dUMP + 5,10-Methylenetetrahydrofolate -> 7,8-Dihydrofolate + dTMP  (cytosol)
   Genes: 1169250.3.1475_20.peg

23. DTMP Kinase (DTMPK), EC 2.7.4.12, 2.7.4.13, 2.7.4.9
   ATP + dTMP -> ADP + dTDP  (cytosol)
   Genes: WU3_RS10500

24. adenylate kinase (dTTP) (ADK10)
   AMP + dTTP <-> ADP + dTDP  (cytosol)
   Genes: 1169250.3.244_17.peg

25. Nucleoside-Diphosphate Kinase (ATP:dTDP) (NDPK4), EC 2.7.4.6
   ATP + dTDP <-> ADP + dTTP  (cytosol)
   Genes: WU3_RS18380

26. Deoxyuridine Phosphorylase (DURIPP), EC 2.4.2.1, 2.4.2.2, 2.4.2.3, 2.4.2.4
   Deoxyuridine + hydrogenphosphate <-> 2-Deoxy-D-ribose 1-phosphate + uracil  (cytosol)
   Genes: (WU3_RS14535 or WU3_RS14540) or WU3_RS14485

27. Inosine hydrolase (INSH), EC 3.2.2.8
   Water + Inosine -> Hypoxanthine + D-ribose  (cytosol)
   Genes: WU3_RS07490

28. hypoxanthine dehydrogenase (HXAND), EC 1.17.1.4
   Water + Hypoxanthine + Nicotinamide adenine dinucleotide -> proton + Nicotinamide adenine dinucleotide - reduced + Xanthine  (cytosol)
   Genes: WU3_RS09590 or WU3_RS09590

29. Purine-Nucleoside Phosphorylase (Xanthosine) (PUNP7), EC 2.4.2.-, 2.4.2.1
   hydrogenphosphate + xanthosine <-> alpha-D-Ribose 1-phosphate + Xanthine  (cytosol)
   Genes: WU3_RS14535 or WU3_RS14540

30. Purine-Nucleoside Phosphorylase (Adenosine) (PUNP1), EC 2.4.2.1
   Adenosine + hydrogenphosphate <-> Adenine + alpha-D-Ribose 1-phosphate  (cytosol)
   Genes: WU3_RS14535 or WU3_RS14540

31. adenine deaminase (ADD), EC 3.5.4.2
   Adenine + Water + proton -> Hypoxanthine + Ammonium  (cytosol)
   Genes: WU3_RS04615

32. Nucleoside-Diphosphate Kinase (ATP:GDP) (NDPK1), EC 2.7.4.6
   ATP + GDP <-> ADP + GTP  (cytosol)
   Genes: WU3_RS18380

33. Nucleoside-Diphosphate Kinase (ATP:UDP) (NDPK2), EC 2.7.4.6
   ATP + UDP <-> ADP + UTP  (cytosol)
   Genes: 1169250.3.970_16.peg

34. CTP Synthase (NH3) (CTPS1), EC 6.3.4.2
   ATP + Ammonium + UTP -> ADP + CTP + 2 proton + hydrogenphosphate  (cytosol)
   Genes: WU3_RS04270

35. UTPcytidine 5-phosphotransferase (CYTDK4), EC 2.7.1.48
   Cytidine + UTP -> CMP + proton + UDP  (cytosol)
   Genes: WU3_RS17355

36. ribonucleoside-triphosphate reductase (UTP) (RNTR4), EC 1.17.4.2
   Reduced thioredoxin + UTP -> dUTP + Water + Oxidized thioredoxin  (cytosol)
   Genes: WU3_RS10450

37. adenylate kinase (dUTP) (ADK11)
   AMP + dUTP <-> ADP + dUDP  (cytosol)
   Genes: 1169250.3.244_17.peg

38. Nucleoside-Diphosphate Kinase (ATP:dUDP) (NDPK6), EC 2.7.4.6
   ATP + dUDP <-> ADP + dUTP  (cytosol)
   Genes: WU3_RS18380

39. Uridine triphosphate:AMP phosphotransferase (UTPATPT), EC 2.7.4.10
   AMP + UTP <-> ADP + UDP  (cytosol)
   Genes: 1169250.3.244_17.peg

40. 5-Nucleotidase (AMP) (NTD7), EC 3.1.3.5
   AMP + Water -> Adenosine + hydrogenphosphate  (cytosol)
   Genes: WU3_RS14120

41. Ribonucleoside-Diphosphate Reductase (ADP) (RNDR1), EC 1.17.4.1
   ADP + Reduced thioredoxin -> dADP + Water + Oxidized thioredoxin  (cytosol)
   Genes: WU3_RS15715 and (WU3_RS05635 or WU3_RS15725) and WU3_RS15720

42. adenylate kinase (dATP) (ADK7)
   AMP + dATP <-> ADP + dADP  (cytosol)
   Genes: 1169250.3.244_17.peg

43. guanylate kinase (GMPdATP) (GK2), EC 2.7.4.8
   dATP + GMP <-> dADP + GDP  (cytosol)
   Genes: WU3_RS12615 or WU3_RS09710

44. Nucleoside-Diphosphate Kinase (ATP:dADP) (NDPK8), EC 2.7.4.6
   ATP + dADP <-> ADP + dATP  (cytosol)
   Genes: WU3_RS18380

45. ATP:AMP Phosphotransferase Ec:2.7.4.11 (r0345)
   ATP + dAMP(2-) <-> ADP + dADP  (cytosol)
   Genes: WU3_RS14725

46. Ribonucleoside-Diphosphate Reductase (GDP) (RNDR2), EC 1.17.4.1
   GDP + Reduced thioredoxin -> dGDP + Water + Oxidized thioredoxin  (cytosol)
   Genes: WU3_RS15715 and WU3_RS15720 and (WU3_RS15725 or WU3_RS05635)

47. adenylate kinase (dGTP) (ADK9)
   AMP + dGTP <-> ADP + dGDP  (cytosol)
   Genes: 1169250.3.244_17.peg

48. Deoxyguanylate Kinase (dGMP:ATP) (DGK1), EC 2.7.4.12, 2.7.4.13, 2.7.4.8
   ATP + dGMP <-> ADP + dGDP  (cytosol)
   Genes: WU3_RS09710 or WU3_RS12615

49. Nucleoside-Diphosphate Kinase (ATP:dGDP) (NDPK5), EC 2.7.4.6
   ATP + dGDP <-> ADP + dGTP  (cytosol)
   Genes: WU3_RS18380

50. Ribonucleoside-Diphosphate Reductase (UDP) (RNDR4), EC 1.17.4.1
   Reduced thioredoxin + UDP -> dUDP + Water + Oxidized thioredoxin  (cytosol)
   Genes: WU3_RS15720 and (WU3_RS15725 or WU3_RS05635) and WU3_RS15715

51. ribonucleoside-triphosphate reductase (ATP) (RNTR1), EC 1.17.4.2
   ATP + Reduced thioredoxin -> dATP + Water + Oxidized thioredoxin  (cytosol)
   Genes: WU3_RS10450

52. ribonucleoside-triphosphate reductase (GTP) (RNTR2), EC 1.17.4.2
   GTP + Reduced thioredoxin -> dGTP + Water + Oxidized thioredoxin  (cytosol)
   Genes: WU3_RS10450

53. Thymidine Kinase (ATP:Thymidine) (TMDK1), EC 2.7.1.145, 2.7.1.21
   ATP + Thymidine -> ADP + dTMP + proton  (cytosol)
   Genes: WU3_RS09520

54. uridylate kinase (UMP) (URIDK1), EC 2.7.4.22
   ATP + UMP -> ADP + UDP  (cytosol)
   Genes: 1169250.3.2046_15.peg

55. Adenylosuccinate Synthase (ADSS), EC 6.3.4.4
   L-aspartate + GTP + IMP -> N6-(1,2-Dicarboxyethyl)-AMP + GDP + 2 proton + hydrogenphosphate  (cytosol)
   Genes: 1169250.3.75.peg

56. ITPcytidine 5-phosphotransferase (CYTDK3), EC 2.7.4.14
   Cytidine + ITP(3-) -> CMP + proton + IDP(3-)  (cytosol)
   Genes: WU3_RS05935

57. Nucleoside-Diphosphate Kinase (ATP:IDP) (NDPK9), EC 2.7.4.6
   ATP + IDP(3-) <-> ADP + ITP(3-)  (cytosol)
   Genes: WU3_RS18380

58. Deoxyadenosine Deaminase (DADA), EC 3.5.4.4
   2-deoxyadenosine + Water + proton -> Deoxyinosine + Ammonium  (cytosol)
   Genes: WU3_RS14475

59. Deoxyadenosine Kinase (DADNK), EC 2.7.1.145, 2.7.1.74, 2.7.1.76
   ATP + 2-deoxyadenosine -> ADP + dAMP(2-) + proton  (cytosol)
   Genes: WU3_RS16955 and WU3_RS16955

60. 5-Nucleotidase (dAMP) (NTD6), EC 3.1.3.5, 3.1.3.89
   dAMP(2-) + Water -> 2-deoxyadenosine + hydrogenphosphate  (cytosol)
   Genes: WU3_RS14120

61. Guanylate Kinase (GMP:ATP) (GK1), EC 2.7.4.8
   ATP + GMP <-> ADP + GDP  (cytosol)
   Genes: WU3_RS09710 or WU3_RS12615

62. GMP Reductase (GMPR), EC 1.7.1.7
   GMP + 2 proton + Nicotinamide adenine dinucleotide phosphate - reduced -> IMP + Nicotinamide adenine dinucleotide phosphate + Ammonium  (cytosol)
   Genes: 1169250.3.2075.peg

63. IMP Dehydrogenase (IMPD), EC 1.1.1.205
   Water + IMP + Nicotinamide adenine dinucleotide -> proton + Nicotinamide adenine dinucleotide - reduced + Xanthosine 5-phosphate  (cytosol)
   Genes: 1169250.3.1765_19.peg or 1169250.3.188_19.peg

64. GMP Synthase (GMPS2), EC 6.3.5.2
   ATP + L-glutamine + Water + Xanthosine 5-phosphate -> AMP + L-glutamate + GMP + 2 proton + Diphosphate  (cytosol)
   Genes: 1169250.3.7_17.peg

65. 5-Nucleotidase (GMP) (NTD9), EC 3.1.3.5
   GMP + Water -> Guanosine + hydrogenphosphate  (cytosol)
   Genes: WU3_RS14120

66. Guanosine ribohydrolase (GNNUC), EC 3.2.2.1
   Guanosine + Water -> Guanine + D-ribose  (cytosol)
   Genes: WU3_RS07490

67. 5-Nucleotidase (XMP) (NTD10), EC 3.1.3.5
   Water + Xanthosine 5-phosphate -> hydrogenphosphate + xanthosine  (cytosol)
   Genes: WU3_RS14120

68. Xanthosine hydrolase (XTSNH), EC 3.2.2.8
   Water + xanthosine -> D-ribose + Xanthine  (cytosol)
   Genes: WU3_RS07490

69. 5-Nucleotidase (dGMP) (NTD8), EC 3.1.3.5, 3.1.3.89
   dGMP + Water -> Deoxyguanosine + hydrogenphosphate  (cytosol)
   Genes: WU3_RS14120

70. ATP:Deoxyguanosine 5-Phosphotransferase (r0456), EC 2.7.1.113
   ATP + Deoxyguanosine -> ADP + dGMP + proton  (cytosol)
   Genes: WU3_RS16955 and WU3_RS16955